PlantCoreMetabolism v1.3.0 (sshameer/Sorghum): Exchange and demand reactions
Organism: Zea mays
16 reactions.

Boundary reactions, extracellular, both ways: CAII; Photon; Sucrose; H2O; CARBON-DIOXIDE; OXYGEN-MOLECULE; Pi; MGII; Nitrate; Sulfate; NH3; KI; beta-D-Glucose.
Boundary reactions, extracellular, leaves the system: H+.
Boundary reactions, biomass, enters the system: Palmitate.
Boundary reactions, cytoplasm, enters the system: H+.